One subsystem of Lactobacillus taiwanensis strain 107u (Tjmoutinho/Lactobacillus), a genome-scale metabolic model of Lactobacillus taiwanensis: 8 reactions and 5 genes.
The model file names no subsystems; reactions are grouped by the subsystem or pathway that their identifiers have in BiGG, VMH, KEGG or MetaCyc, so a group may be only a fragment of its pathway.

- NADP + 5-10-Methylenetetrahydrofolate ⇌ NADPH + 5-10-Methenyltetrahydrofolate in the cytosol. 5,10-methylenetetrahydrofolate:NADP+ oxidoreductase (EC 1.5.1.5), encoded by 508451_._21_._peg_._1120 and 508451_._21_._peg_._1120.
- H2O + 5-10-Methenyltetrahydrofolate ⇌ H+ + 10-Formyltetrahydrofolate in the cytosol. 5,10-Methenyltetrahydrofolate 5-hydrolase(decyclizing) (EC 3.5.4.9), encoded by 508451_._21_._peg_._1669 or (508451_._21_._peg_._1120 and 508451_._21_._peg_._1120).
- ATP + Formate + Tetrahydrofolate ⇌ ADP + Phosphate + 10-Formyltetrahydrofolate in the cytosol. Formate:tetrahydrofolate ligase (ADP-forming) (EC 6.3.4.3), encoded by 508451_._21_._peg_._1669.
- L-Glutamate + 5-Formyltetrahydrofolate ⇌ H+ + Tetrahydrofolate + N-Formyl-L-glutamate in the cytosol. 5-Formyltetrahydrofolate:L-glutamate N-formiminotransferase (EC 2.1.2.5), encoded by 508451_._21_._peg_._1110.
- NADP + Tetrahydrofolate ⇌ NADPH + H+ + Dihydrofolate in the cytosol. 5,6,7,8-Tetrahydrofolate:NADP+ oxidoreductase (EC 1.5.1.3), encoded by 508451_._21_._peg_._1038.
- NADP + Dihydrofolate ⇌ NADPH + H+ + Folate in the cytosol. Dihydrofolate:NADP+ oxidoreductase (EC 1.5.1.3), encoded by 508451_._21_._peg_._1038.
- ATP + 5-Formyltetrahydrofolate → ADP + Phosphate + 5-10-Methenyltetrahydrofolate in the cytosol. 5-Formyltetrahydrofolate cyclo-ligase (ADP-forming) (EC 6.3.3.2), encoded by 508451_._21_._peg_._2023.
- NADPH + H+ + 5-10-Methylenetetrahydrofolate → NADP + 5-Methyltetrahydrofolate in the cytosol. 5-methyltetrahydrofolate:NADP+ oxidoreductase (EC 1.5.1.20), no gene assigned.

Subsystem: One carbon pool by folate